KBase model GCF_000022125.1: Ubiquinone and other terpenoid-quinone biosynthesis
Organism: Desulfovibrio desulfuricans ATCC 27774
11 reactions and 4 genes.
The model file names no subsystems; reactions are grouped by the subsystem or pathway that their identifiers have in BiGG, VMH, KEGG or MetaCyc, so a group may be only a fragment of its pathway.

1. L-Tyrosine:2-oxoglutarate aminotransferase, EC 2.6.1.1, 2.6.1.5, 2.6.1.57
   2-Oxoglutarate + L-Tyrosine <-> L-Glutamate + p-hydroxyphenylpyruvate  (cytosol)
   Genes: (DDES_RS11005 and DDES_RS11775) or DDES_RS11005 or DDES_RS04005

2. Chorismate hydroxymutase, EC 5.4.4.2, 5.4.99.6
   Chorismate <-> Isochorismate  (cytosol)
   Genes: DDES_RS07065 or DDES_RS07065

3. (1R,6R)-6-hydroxy-2-succinylcyclohexa-2,4-diene-1-carboxylate hydrolyase (2-succinylbenzoate-forming), EC 4.2.1.113
   SHCHC -> H2O + Succinylbenzoate  (cytosol)

4. O-Succinylbenzoate:CoA ligase (AMP-forming), EC 6.2.1.26
   ATP + CoA + Succinylbenzoate -> PPi + AMP + H+ + Succinylbenzoyl-CoA  (cytosol)

5. O-Succinylbenzoyl-CoA 1,4-dihydroxy-2-naphthoate-lyase, EC 4.1.3.36
   Succinylbenzoyl-CoA -> CoA + 1-4-Dihydroxy-2-naphthoate  (cytosol)

6. all-trans-octaprenyl-diphosphate:4-hydroxybenzoate 3-octaprenyltransferase, EC 2.5.1.-, 2.5.1.39
   4-Hydroxybenzoate + Farnesylfarnesylgeraniol -> PPi + H+ + 3-Octaprenyl-4-hydroxybenzoate  (cytosol)

7. 3-octaprenyl-4-hydroxybenzoate carboxy-lyase, EC 4.1.1.-
   H+ + 3-Octaprenyl-4-hydroxybenzoate -> CO2 + 2-Octaprenylphenol  (cytosol)

8. S-adenosyl-L-methionine:3-(all-trans-octaprenyl)benzene-1,2-diol 2-O-methyltransferase, EC 2.1.1.222
   S-Adenosyl-L-methionine + 2-Octaprenyl-6-hydroxyphenol -> S-Adenosyl-homocysteine + H+ + 2-Octaprenyl-6-methoxyphenol  (cytosol)

9. rxn03397_c0, EC 2.1.1.201
   S-Adenosyl-L-methionine + 2-Octaprenyl-6-methoxy-1,4-benzoquinone -> S-Adenosyl-homocysteine + H+ + 2-Octaprenyl-3-methyl-6-methoxy-1,4-benzoquinone  (cytosol)

10. 2-Octaprenyl-3-methyl-6-methoxy-1,4-benzoquinone ,NADPH2:oxygen oxidoreductase, EC 1.14.13.-
   NADPH + O2 + H+ + 2-Octaprenyl-3-methyl-6-methoxy-1,4-benzoquinone -> H2O + NADP + 2-Octaprenyl-3-methyl-5-hydroxy-6-methoxy-1,4-benzoquinone  (cytosol)

11. 3-demethylubiquinone-9 3-o-methyltransferase, EC 2.1.1.64
   S-Adenosyl-L-methionine + 2-Octaprenyl-3-methyl-5-hydroxy-6-methoxy-1,4-benzoquinone -> S-Adenosyl-homocysteine + H+ + Ubiquinone-8  (cytosol)

Genes: DDES_RS11005, DDES_RS11775, DDES_RS04005, DDES_RS07065